NAD Metabolism in Vibrio genomosp F10 str ZF 129
Subsystem of EMBL GEMs Vibrio genomosp F10 str ZF 129, a genome-scale metabolic model of Vibrio genomosp F10 str ZF 129. It holds 4 reactions and 2 genes.
The model file names no subsystems; reactions are grouped by the subsystem or pathway that their identifiers have in BiGG, VMH, KEGG or MetaCyc, so a group may be only a fragment of its pathway.

1. Nicotinate-mononucleotide adenylyltransferase, EC 6.3.5.1
   ATP + Deamino-NAD+ + L-Glutamine + H2O => AMP + L-Glutamate + H+ + NAD+ + Diphosphate  (cytosol)
   Genes: WP_017033219.1

2. Nicotinamide ribonucleotide phosphohydrolase, EC 3.1.3.5
   H2O + NMN => Phosphate + N Ribosylnicotinamide C11H15N2O5  (cytosol)
   Genes: WP_017033165.1

3. Nucleotide phosphatase, EC 2.4.2.1
   H+ + Nicotinate + Alpha-D-Ribose 1-phosphate => Phosphate + Nicotinate D-ribonucleoside  (cytosol)

4. Nicotinate D-ribonucleotide synthase (ATP), EC 2.7.1.173
   ATP + Nicotinate D-ribonucleoside => ADP + H+ + Nicotinate D-ribonucleotide  (cytosol)
   Genes: WP_017033165.1

Genes: WP_017033219.1, WP_017033165.1